Path2Models BMID000000140364: Lipopolysaccharide biosynthesis
Organism: Actinobacillus succinogenes (strain ATCC 55618 / 130Z)
21 reactions and 31 genes.
The model assigns no subsystems; reactions are grouped by the KEGG pathway of their KEGG reaction, so a group may be only a fragment of its pathway. Arrows are two-way because the pipeline did not curate directions.

1. D-glycero-beta-D-manno-heptose-7-phosphate aldose-ketose-isomerase (MNXR4759_i), EC 5.3.1.28
   sedoheptulose 7-phosphate(2-) <-> D-glycero-beta-D-manno-heptose 7-phosphate  (intracellular)
   Genes: Asuc_0532 or Asuc_1461
   KEGG R05645

2. ATP:D-glycero-beta-D-manno-heptose 7-phosphate 1-phosphotransferase (MNXR2785_i), EC 2.7.1.167
   H(+) + D-glycero-beta-D-manno-heptose 1,7-bisphosphate + ADP <-> D-glycero-beta-D-manno-heptose 7-phosphate + ATP  (intracellular)
   Genes: Asuc_1343
   KEGG R05646

3. D-glycero-beta-D-manno-heptose 1,7-bisphosphate 7-phosphohydrolase (MNXR2786_i), EC 3.1.3.82
   D-glycero-beta-D-manno-heptose 1,7-bisphosphate + H2O <-> D-glycero-beta-D-manno-heptose 1-phosphate + phosphate  (intracellular)
   Genes: Asuc_0031 or MetaCyc_GHDX_39_MONOMER
   KEGG R05647

4. ATP:D-glycero-beta-D-manno-heptose 1-phosphate adenylyltransferase (MNXR55602_i), EC 2.7.7.70
   H(+) + D-glycero-beta-D-manno-heptose 1-phosphate + ATP <-> diphosphate(3-) + ADP-D-glycero-D-manno-heptose(2-)  (intracellular)
   Genes: Asuc_1343 or MetaCyc_GHDX_1410_MONOMER
   KEGG R05644

5. ADP-D-glycero-D-manno-heptose 6-epimerase (MNXR55011_i), EC 5.1.3.20
   ADP-D-glycero-D-manno-heptose(2-) <-> ADP-L-glycero-beta-D-manno-heptose  (intracellular)
   Genes: Asuc_0401 or MetaCyc_GHDX_419_MONOMER
   KEGG R05176

6. CTP:3-deoxy-D-manno-octulosonate cytidylyltransferase (MNXR3174_i), EC 2.7.7.38
   H(+) + diphosphate(3-) + CMP-3-deoxy-D-manno-octulosonate <-> CTP(3-) + 3-deoxy-D-manno-octulosonate  (intracellular)
   Genes: Asuc_1726 or MetaCyc_GHDX_1798_MONOMER
   KEGG R03351

7. 3-Deoxy-D-manno-octulosonate-8-phosphate 8-phosphohydrolase (MNXR3175_i), EC 3.1.3.45
   phosphate + 3-deoxy-D-manno-octulosonate <-> 8-phosphonato-3-deoxy-D-manno-oct-2-ulosonate(3-) + H2O  (intracellular)
   Genes: Asuc_1672 or MetaCyc_GHDX_1743_MONOMER
   KEGG R03350

8. phosphoenolpyruvate:D-arabinose-5-phosphate C-(1-carboxyvinyl)transferase (phosphate-hydrolysing, 2-carboxy-2-oxoethyl-forming) (MNXR3176_i), EC 2.5.1.55, 4.1.2.16
   D-arabinose 5-phosphate + H2O + phosphoenolpyruvate <-> 8-phosphonato-3-deoxy-D-manno-oct-2-ulosonate(3-) + phosphate  (intracellular)
   Genes: Asuc_1433 or MetaCyc_GHDX_1502_MONOMER
   KEGG R03254

9. R05075 (MNXR26675_i), EC 2.3.1.-
   holo-[acyl-carrier protein] + Kdo2-lipid A(6-) <-> (KDO)2-(lauroyl)-lipid IVA + myristoyl-[acyl-carrier protein]  (intracellular)
   Genes: Asuc_0969
   KEGG R05075

10. R05146 (MNXR37169_i), EC 2.3.1.-
   (KDO)2-(lauroyl)-lipid IVA + holo-[acyl-carrier protein] <-> a dodecanoyl-[acp] + (KDO)2-lipid IVA  (intracellular)
   Genes: Asuc_1342 or MetaCyc_GHDX_1409_MONOMER
   KEGG R05146

11. CMP-3-deoxy-D-manno-oct-2-ulosonate:(KDO)-lipid IVA 3-deoxy-D-manno-oct-2-ulosonate transferase (MNXR3620_i), EC 2.4.99.13
   H(+) + CMP + (KDO)2-lipid IVA <-> (KDO)-lipid IVA + CMP-3-deoxy-D-manno-octulosonate  (intracellular)
   Genes: Asuc_0676 or MetaCyc_GHDX_704_MONOMER
   KEGG R05074, R06285

12. CMP-3-deoxy-D-manno-oct-2-ulosonate:lipid IVA 3-deoxy-D-manno-oct-2-ulosonate transferase (MNXR3619_i), EC 2.4.99.12
   H(+) + (KDO)-lipid IVA + CMP <-> lipid IVA(4-) + CMP-3-deoxy-D-manno-octulosonate  (intracellular)
   Genes: Asuc_0676 or MetaCyc_GHDX_704_MONOMER
   KEGG R04658

13. ATP:2,3,2',3'-tetrakis(3-hydroxytetradecanoyl)-D-glucosaminyl-beta-D-1,6-glucosaminyl-alpha-phosphate 4-O'-phosphotransferase (MNXR5010_i), EC 2.7.1.130
   H(+) + lipid IVA(4-) + ADP <-> lipid A disaccharide + ATP  (intracellular)
   Genes: Asuc_1727 or MetaCyc_GHDX_1799_MONOMER
   KEGG R04657

14. UDP-2,3-bis(3-hydroxytetradecanoyl)glucosamine:2,3-bis-(3-hydroxytetradecanoyl)-alpha-D-glucosaminyl-1-phosphate 2,3-bis(3-hydroxytetradecanoyl)-glucosaminyltransferase (MNXR55674_i), EC 2.4.1.182
   H(+) + lipid A disaccharide + UDP <-> UDP-2,3-bis(3-hydroxytetradecanoyl)-D-glucosamine(2-) + lipid X(2-)  (intracellular)
   Genes: Asuc_1893 or MetaCyc_GHDX_1973_MONOMER
   KEGG R04606

15. UDP-2,3-bis[(3R)-3-hydroxymyristoyl]-alpha-D-glucosamine 2,3-bis[(3R)-3-hydroxymyristoyl]-beta-D-glucosaminyl 1-phosphate phosphohydrolase (MNXR5314_i), EC 3.6.1.54
   2 H(+) + lipid X(2-) + UMP(2-) <-> UDP-2,3-bis(3-hydroxytetradecanoyl)-D-glucosamine(2-) + H2O  (intracellular)
   Genes: Asuc_2070 or MetaCyc_GHDX_2152_MONOMER
   KEGG R04549

16. (3R)-3-hydroxymyristoyl-[acyl-carrier protein]:UDP-3-O-[(3R)-3-hydroxymyristoyl]-alpha-D-glucosamine N-acetyltransferase (MNXR36061_i), EC 2.3.1.191
   UDP-2,3-bis(3-hydroxytetradecanoyl)-D-glucosamine(2-) + holo-[acyl-carrier protein] <-> (3R)-3-Hydroxytetradecanoyl-[acyl-carrier protein] + UDP-3-O-[(3R)-3-hydroxytetradecanoyl]-D-glucosamine(1-)  (intracellular)
   Genes: Asuc_1962
   KEGG R04550

17. (R)-3-Hydroxytetradecanoly-[acyl-carrier-protein]:UDP-N-acetyl-glucosamine 3-O-(3-hydroxytetradecanoyl)transferase (MNXR36064_i), EC 2.3.1.129
   UDP-3-O-[(3R)-3-hydroxytetradecanoyl]-N-acetyl-alpha-D-glucosamine + holo-[acyl-carrier protein] <-> (3R)-3-Hydroxytetradecanoyl-[acyl-carrier protein] + UDP-N-acetyl-alpha-D-glucosamine(2-)  (intracellular)
   Genes: Asuc_1894
   KEGG R04567

18. UDP-3-O-[(3R)-3-hydroxymyristoyl]-N-acetylglucosamine amidohydrolase (MNXR56025_i), EC 3.5.1.108
   H2O + UDP-3-O-[(3R)-3-hydroxytetradecanoyl]-N-acetyl-alpha-D-glucosamine <-> UDP-3-O-[(3R)-3-hydroxytetradecanoyl]-D-glucosamine(1-) + acetate  (intracellular)
   Genes: Asuc_1926 or MetaCyc_GHDX_2006_MONOMER
   KEGG R04587

19. ATP:(KDO)-lipid IVA 3-deoxy-alpha-D-manno-oct-2-ulopyranose 4-phosphotransferase (MNXR9049_i), EC 2.7.1.166
   H(+) + 4-phospho-(KDO)-lipid IVA + ADP <-> (KDO)-lipid IVA + ATP  (intracellular)
   Genes: Asuc_1985 or MetaCyc_GHDX_2065_MONOMER
   KEGG R09767

20. D-glycero-alpha-D-manno-heptose 1,7-bisphosphate 7-phosphohydrolase (MNXR9056_i), EC 3.1.3.83
   H2O + D-glycero-alpha-D-manno-heptose 1,7-bisphosphate <-> D-glycero-alpha-D-manno-heptose 1-phosphate + phosphate  (intracellular)
   Genes: Asuc_0031
   KEGG R09771

21. D-glycero-alpha-D-manno-heptose 7-phosphate aldose-ketose-isomerase (MNXR19003_i), EC 5.3.1.28
   sedoheptulose 7-phosphate(2-) <-> D-glycero-alpha-D-manno-heptose 7-phosphate  (intracellular)
   Genes: Asuc_0532 or Asuc_1461
   KEGG R09769